One subsystem of Pseudomonas_SEED_model (Waschina/gapseqEval), a genome-scale metabolic model of an organism or community that the file does not name: 23 reactions and 16 genes.
The model file names no subsystems; reactions are grouped by the subsystem or pathway that their identifiers have in BiGG, VMH, KEGG or MetaCyc, so a group may be only a fragment of its pathway.

1. Dodecanoyl acyl carrier protein malonyl CoA C acyltransferasedecarboxylating oxoacyl and enoyl reducing, EC 1.3.1.9, 2.3.1.86
   NADH + 2 H+ + (2E)-Dodecenoyl-[acp] -> NAD + Dodecanoyl-ACP  (cytosol_0)
   Genes: 6666666.524384.peg.1905

2. dodecanoyl acyl carrier protein malonyl acyl carrier protein C acyltransferase decarboxylating, EC 2.3.1.179, 2.3.1.180, 2.3.1.41
   Dodecanoyl-ACP + Malonyl-acyl-carrierprotein- -> CO2 + 3-oxotetradecanoyl-acp + ACP  (cytosol_0)
   Genes: ((6666666.524384.peg.1447 or 6666666.524384.peg.3147) and 6666666.524384.peg.3533) or 6666666.524384.peg.1695

3. Acyl carrier protein acetyltransferase
   CoA + H+ + hexadecanoyl-acp <-> Palmitoyl-CoA + ACP  (cytosol_0)
   Genes: 6666666.524384.peg.3150 or 6666666.524384.peg.227

4. Malonyl CoA acyl carrier protein S malonyltransferase, EC 2.3.1.39, 2.3.1.85, 2.3.1.86
   H+ + Malonyl-CoA + ACP <-> CoA + Malonyl-acyl-carrierprotein-  (cytosol_0)
   Genes: 6666666.524384.peg.227 or 6666666.524384.peg.3150

5. butyryl acyl carrier protein malonyl acyl carrier protein C acyltransferase decarboxylating, EC 2.3.1.179, 2.3.1.180, 2.3.1.41
   Butyryl-ACP + Malonyl-acyl-carrierprotein- -> CO2 + 3-Oxohexanoyl-[acp] + ACP  (cytosol_0)
   Genes: (6666666.524384.peg.3533 and (6666666.524384.peg.1447 or 6666666.524384.peg.3147)) or 6666666.524384.peg.1695

6. fatty-acyl-ACP hydrolase, EC 3.1.2.-, 3.1.2.14
   H2O + Octanoyl-ACP <-> H+ + octanoate + ACP  (cytosol_0)
   Genes: 6666666.524384.peg.3841

7. acetyl-CoA:[acyl-carrier-protein] S-acetyltransferase, EC 2.3.1.179, 2.3.1.180, 2.3.1.38
   Acetyl-CoA + ACP <-> CoA + Acetyl-ACP  (cytosol_0)
   Genes: 6666666.524384.peg.3533 and (6666666.524384.peg.1447 or 6666666.524384.peg.3147)

8. Acyl acyl carrier protein malonyl acyl carrier protein C acyltransferase decarboxylating, EC 2.3.1.179, 2.3.1.180, 2.3.1.41
   Malonyl-acyl-carrierprotein- + Acetyl-ACP -> CO2 + Acetoacetyl-ACP + ACP  (cytosol_0)
   Genes: (6666666.524384.peg.3533 and (6666666.524384.peg.1447 or 6666666.524384.peg.3147)) or 6666666.524384.peg.1695

9. fatty-acyl-ACP hydrolase, EC 3.1.2.-, 3.1.2.14
   H2O + Decanoyl-ACP <-> H+ + Decanoate + ACP  (cytosol_0)
   Genes: 6666666.524384.peg.3841

10. hexanoyl acyl carrier protein malonyl acyl carrier protein C acyltransferase decarboxylating, EC 2.3.1.179, 2.3.1.180, 2.3.1.41
   H+ + Hexanoyl-ACP + Malonyl-acyl-carrierprotein- -> CO2 + 3-oxooctanoyl-acp + ACP  (cytosol_0)
   Genes: (6666666.524384.peg.3533 and (6666666.524384.peg.1447 or 6666666.524384.peg.3147)) or 6666666.524384.peg.1695

11. Decanoyl acyl carrier protein malonyl acyl carrier protein C acyltransferase decarboxylating, EC 2.3.1.179, 2.3.1.180, 2.3.1.41
   Decanoyl-ACP + Malonyl-acyl-carrierprotein- -> CO2 + 3-oxododecanoyl-acp + ACP  (cytosol_0)
   Genes: (6666666.524384.peg.3533 and (6666666.524384.peg.3147 or 6666666.524384.peg.1447)) or 6666666.524384.peg.1695

12. Tetradecanoyl acyl carrier protein malonyl acyl carrier protein C acyltransferase decarboxylating, EC 2.3.1.179, 2.3.1.180, 2.3.1.41
   Myristoyl-ACP + Malonyl-acyl-carrierprotein- -> CO2 + 3-oxohexadecanoyl-acp + ACP  (cytosol_0)
   Genes: (6666666.524384.peg.3533 and (6666666.524384.peg.3147 or 6666666.524384.peg.1447)) or 6666666.524384.peg.1695

13. Octanoyl acyl carrier protein malonyl acyl carrier protein C acyltransferase decarboxylating, EC 2.3.1.179, 2.3.1.180, 2.3.1.41
   Octanoyl-ACP + Malonyl-acyl-carrierprotein- -> CO2 + 3-oxodecanoyl-acp + ACP  (cytosol_0)
   Genes: (6666666.524384.peg.3533 and (6666666.524384.peg.3147 or 6666666.524384.peg.1447)) or 6666666.524384.peg.1695

14. Decanoyl acyl carrier protein malonyl CoA C acyltransferasedecarboxylating oxoacyl and enoyl reducing, EC 1.3.1.9, 2.3.1.86
   NADH + 2 H+ + (2E)-Decenoyl-[acp] -> NAD + Decanoyl-ACP  (cytosol_0)
   Genes: 6666666.524384.peg.1905

15. Butyryl acyl carrier protein malonyl CoA C acyltransferasedecarboxylating oxoacyl and enoyl reducing, EC 1.3.1.9, 2.3.1.86
   NADH + 2 H+ + But-2-enoyl-[acyl-carrier protein] -> NAD + Butyryl-ACP  (cytosol_0)
   Genes: 6666666.524384.peg.1905

16. rxn07579, EC 1.3.1.-, 1.3.1.9
   NADH + H+ + (2E)-Octadecenoyl-[acp] <-> NAD + Stearoyl-[acyl-carrier protein]  (cytosol_0)
   Genes: 6666666.524384.peg.1905

17. Octanoyl acyl carrier protein malonyl CoA C acyltransferasedecarboxylating oxoacyl and enoyl reducing, EC 1.3.1.9, 2.3.1.86
   NADH + H+ + (2E)-Octenoyl-[acp] -> NAD + Octanoyl-ACP  (cytosol_0)
   Genes: 6666666.524384.peg.1905

18. Palmitate:CoA ligase (AMP-forming), EC 6.2.1.3
   ATP + CoA + Palmitate -> PPi + AMP + H+ + Palmitoyl-CoA  (cytosol_0)
   Genes: (6666666.524384.peg.3495 or 6666666.524384.peg.3494 or 6666666.524384.peg.1703 or 6666666.524384.peg.4081) or 6666666.524384.peg.2702

19. Acetyl-CoA:carbon-dioxide ligase (ADP-forming), EC 6.4.1.2
   ATP + Acetyl-CoA + H2CO3 <-> ADP + Phosphate + H+ + Malonyl-CoA  (cytosol_0)
   Genes: (6666666.524384.peg.2298 or 6666666.524384.peg.525) or 6666666.524384.peg.524

20. Hexadecanoyl acyl carrier protein malonyl CoA C acyltransferasedecarboxylating oxoacyl and enoyl reducing, EC 1.3.1.9, 2.3.1.86
   NADH + H+ + (2E)-Hexadecenoyl-[acp] -> NAD + hexadecanoyl-acp  (cytosol_0)
   Genes: 6666666.524384.peg.1905

21. Tetradecanoyl acyl carrier protein malonyl CoA C acyltransferasedecarboxylating oxoacyl and enoyl reducing, EC 1.3.1.9, 2.3.1.86
   NAD + Myristoyl-ACP <-> NADH + 2 H+ + (2E)-Tetradecenoyl-[acp]  (cytosol_0)
   Genes: 6666666.524384.peg.1905

22. (3R)-3-Hydroxypalmitoyl-[acyl-carrier-protein] hydro-lyase, EC 2.3.1.85, 2.3.1.86, 4.2.1.59
   (2E)-Tetradecenoyl-[acp] + H2O -> HMA  (cytosol_0)
   Genes: unknown gene

23. Hexanoyl acyl carrier protein malonyl CoA C acyltransferasedecarboxylating oxoacyl and enoyl reducing, EC 1.3.1.9, 2.3.1.86
   NADH + H+ + (2E)-Hexenoyl-[acp] -> NAD + Hexanoyl-ACP  (cytosol_0)
   Genes: 6666666.524384.peg.1905

Genes: 6666666.524384.peg.3533, 6666666.524384.peg.1447, 6666666.524384.peg.3147, 6666666.524384.peg.1695, 6666666.524384.peg.1905, 6666666.524384.peg.3150, 6666666.524384.peg.227, 6666666.524384.peg.3841, 6666666.524384.peg.3495, 6666666.524384.peg.3494, 6666666.524384.peg.1703, 6666666.524384.peg.4081, 6666666.524384.peg.2702, 6666666.524384.peg.2298, 6666666.524384.peg.525, 6666666.524384.peg.524

Subsystem: Fatty acid biosynthesis